One subsystem of P1_B6 (Mvgnu/glyclact), a genome-scale metabolic model of an organism or community that the file does not name: 3 reactions and 10 genes.
The model file names no subsystems; reactions are grouped by the subsystem or pathway that their identifiers have in BiGG, VMH, KEGG or MetaCyc, so a group may be only a fragment of its pathway.

1. Hydrogen peroxide reductase (thioredoxin), EC 1.11.1.15, 1.11.1.16
   Hydrogen peroxide + Reduced thioredoxin -> 2 H2O + Oxidized thioredoxin  (cytosol)
   Genes: ODOCAPHA_00768 or ODOCAPHA_01260 or ODOCAPHA_03793 or (ODOCAPHA_00402 and ODOCAPHA_03793) or (ODOCAPHA_03690 and ODOCAPHA_03793) or (ODOCAPHA_03793 and ODOCAPHA_04631) or (ODOCAPHA_01149 and ODOCAPHA_01368 and ODOCAPHA_03690) or (ODOCAPHA_01149 and ODOCAPHA_01368 and ODOCAPHA_04631) or (ODOCAPHA_01367 and ODOCAPHA_01368 and ODOCAPHA_03690) or (ODOCAPHA_01367 and ODOCAPHA_01368 and ODOCAPHA_04631)

2. GcvH-L complex ADP ribosylation
   N-Lipoyl gcvh-L protein + NAD+ -> N-Lipoyl ADP-ribose gcvh-L protein + Nicotinamide  (cytosol)

3. GcvH-L complex reverse ADP ribosylation
   N-Lipoyl ADP-ribose gcvh-L protein + H2O -> ADPribose + N-Lipoyl gcvh-L protein + H+  (cytosol)
   Genes: ODOCAPHA_00435

Subsystem: Cofactor and Prosthetic Group Metabolism